# Biosynthesis of amino acids - Neisseria meningitidis NZ-05/33 (serogroup B)
KEGG pathway nmz01230
Organism: Neisseria meningitidis NZ-05/33 (serogroup B) (Prokaryotes > Bacteria > Betaproteobacteria > Neisseria)
Genes are placed on KEGG's reference pathway by orthology. The organism may not use every step.
Class: Pathway map

This map presents a modular architecture of the biosynthesis pathways of twenty amino acids, which may be viewed as consisting of the core part and its extensions. The core part is the KEGG module for conversion of three-carbon compounds from glyceraldehyde-3P to pyruvate, together with the pathways around serine and glycine. This KEGG module is the most conserved one in the KEGG MODULE database and is found in almost all the completely sequenced genomes. The extensions are the pathways containing the reaction modules RM001, RM033, RM032, and RM002 for biosynthesis of branched-chain amino acids (left) and basic amino acids (bottom), and the pathways for biosynthesis of histidine and aromatic amino acids (top right). It is interesting to note that the so-called essential amino acids that cannot be synthesized in human and other organisms generally appear in these extensions. Furthermore, the bottom extension of basic amino acids appears to be most divergent containing multiple pathways for lysine biosynthesis and multiple gene sets for arginine biosynthesis.

[Valine/isoleucine biosynthesis, pyruvate => valine / 2-oxobutanoate => isoleucine (module M00019, complete in this genome)]
(1) Pyruvate => (S)-2-Acetolactate. (S)-2-Acetolactate + CO2 <=> 2 Pyruvate (R00226, EC 2.2.1.6). Catalysed by acetolactate synthase I/II/III large subunit: ilvB (NMBNZ0533_1550); acetolactate synthase I/III small subunit: ilvN (NMBNZ0533_1549).
(2) (S)-2-Acetolactate <=> 3-Hydroxy-3-methyl-2-oxobutanoic acid (R05071, EC 1.1.1.86). Catalysed by ketol-acid reductoisomerase: ilvC (NMBNZ0533_1547).
(3) 3-Hydroxy-3-methyl-2-oxobutanoic acid => (R)-2,3-Dihydroxy-3-methylbutanoate. (R)-2,3-Dihydroxy-3-methylbutanoate + NADP+ <=> 3-Hydroxy-3-methyl-2-oxobutanoic acid + NADPH + H+ (R04440, EC 1.1.1.86). Catalysed by ketol-acid reductoisomerase: ilvC.
  Alternative to steps 2-3: (S)-2-Acetolactate => (R)-2,3-Dihydroxy-3-methylbutanoate. (R)-2,3-Dihydroxy-3-methylbutanoate + NADP+ <=> (S)-2-Acetolactate + NADPH + H+ (R04439, EC 1.1.1.86). Catalysed by ketol-acid reductoisomerase: ilvC.
(4) (R)-2,3-Dihydroxy-3-methylbutanoate => 3-Methyl-2-oxobutanoic acid. (R)-2,3-Dihydroxy-3-methylbutanoate <=> 3-Methyl-2-oxobutanoic acid + H2O (R04441, EC 4.2.1.9). Catalysed by dihydroxy-acid dehydratase: ilvD (NMBNZ0533_1161).
(5) 3-Methyl-2-oxobutanoic acid <=> L-Valine. L-Valine + 2-Oxoglutarate <=> 3-Methyl-2-oxobutanoic acid + L-Glutamate (R01214, EC 2.6.1.42). Catalysed by branched-chain amino acid aminotransferase: ilvE (NMBNZ0533_1908).
(6) New starting compound: 2-Oxobutanoate => (S)-2-Aceto-2-hydroxybutanoate. Pyruvate + 2-Oxobutanoate <=> (S)-2-Aceto-2-hydroxybutanoate + CO2 (R08648, EC 2.2.1.6). Catalysed by acetolactate synthase I/II/III large subunit: ilvB; acetolactate synthase I/III small subunit: ilvN.
(7) (S)-2-Aceto-2-hydroxybutanoate <=> (R)-3-Hydroxy-3-methyl-2-oxopentanoate (R05069, EC 1.1.1.86). Catalysed by ketol-acid reductoisomerase: ilvC.
(8) (R)-3-Hydroxy-3-methyl-2-oxopentanoate => (R)-2,3-Dihydroxy-3-methylpentanoate. (R)-2,3-Dihydroxy-3-methylpentanoate + NADP+ <=> (R)-3-Hydroxy-3-methyl-2-oxopentanoate + NADPH + H+ (R05068, EC 1.1.1.86). Catalysed by ketol-acid reductoisomerase: ilvC.
(9) (R)-2,3-Dihydroxy-3-methylpentanoate => (S)-3-Methyl-2-oxopentanoic acid. (R)-2,3-Dihydroxy-3-methylpentanoate <=> (S)-3-Methyl-2-oxopentanoic acid + H2O (R05070, EC 4.2.1.9). Catalysed by dihydroxy-acid dehydratase: ilvD.
(10) (S)-3-Methyl-2-oxopentanoic acid <=> L-Isoleucine. L-Isoleucine + 2-Oxoglutarate <=> (S)-3-Methyl-2-oxopentanoic acid + L-Glutamate (R02199, EC 2.6.1.42). Catalysed by branched-chain amino acid aminotransferase: ilvE.

[Lysine biosynthesis, succinyl-DAP pathway, aspartate => lysine (module M00016, complete in this genome)]
(1) L-Aspartate => 4-Phospho-L-aspartate. ATP + L-Aspartate <=> ADP + 4-Phospho-L-aspartate (R00480, EC 2.7.2.4). Catalysed by aspartate kinase: lysC (NMBNZ0533_1476).
(2) 4-Phospho-L-aspartate => L-Aspartate 4-semialdehyde. L-Aspartate 4-semialdehyde + Orthophosphate + NADP+ <=> 4-Phospho-L-aspartate + NADPH + H+ (R02291, EC 1.2.1.11). Catalysed by aspartate-semialdehyde dehydrogenase: asd (NMBNZ0533_2013).
(3) L-Aspartate 4-semialdehyde => (2S,4S)-4-Hydroxy-2,3,4,5-tetrahydrodipicolinate. L-Aspartate 4-semialdehyde + Pyruvate <=> (2S,4S)-4-Hydroxy-2,3,4,5-tetrahydrodipicolinate + H2O (R10147, EC 4.3.3.7). Catalysed by 4-hydroxy-tetrahydrodipicolinate synthase: dapA (NMBNZ0533_0980).
(4) (2S,4S)-4-Hydroxy-2,3,4,5-tetrahydrodipicolinate => 2,3,4,5-Tetrahydrodipicolinate. 2,3,4,5-Tetrahydrodipicolinate + NAD+ + H2O <=> (2S,4S)-4-Hydroxy-2,3,4,5-tetrahydrodipicolinate + NADH + H+ (R04198, EC 1.17.1.8). Catalysed by 4-hydroxy-tetrahydrodipicolinate reductase: dapB (NMBNZ0533_0205). Alternatively: 2,3,4,5-Tetrahydrodipicolinate + NADP+ + H2O <=> (2S,4S)-4-Hydroxy-2,3,4,5-tetrahydrodipicolinate + NADPH + H+ (R04199, EC 1.17.1.8). Catalysed by 4-hydroxy-tetrahydrodipicolinate reductase: dapB.
(5) 2,3,4,5-Tetrahydrodipicolinate => N-Succinyl-2-L-amino-6-oxoheptanedioate. Succinyl-CoA + 2,3,4,5-Tetrahydrodipicolinate + H2O <=> CoA + N-Succinyl-2-L-amino-6-oxoheptanedioate (R04365, EC 2.3.1.117). Catalysed by 2,3,4,5-tetrahydropyridine-2,6-dicarboxylate N-succinyltransferase: dapD (NMBNZ0533_1910).
(6) N-Succinyl-2-L-amino-6-oxoheptanedioate => N-Succinyl-LL-2,6-diaminoheptanedioate. N-Succinyl-LL-2,6-diaminoheptanedioate + 2-Oxoglutarate <=> N-Succinyl-2-L-amino-6-oxoheptanedioate + L-Glutamate (R04475, EC 2.6.1.17). Catalysed by acetylornithine/N-succinyldiaminopimelate aminotransferase: argD (NMBNZ0533_1358); N-succinyldiaminopimelate aminotransferase: NMBNZ0533_0942.
(7) N-Succinyl-LL-2,6-diaminoheptanedioate => LL-2,6-Diaminoheptanedioate. N-Succinyl-LL-2,6-diaminoheptanedioate + H2O <=> Succinate + LL-2,6-Diaminoheptanedioate (R02734, EC 3.5.1.18). Catalysed by succinyl-diaminopimelate desuccinylase: dapE (NMBNZ0533_1508).
(8) LL-2,6-Diaminoheptanedioate <=> meso-2,6-Diaminoheptanedioate (R02735, EC 5.1.1.7). Catalysed by diaminopimelate epimerase: dapF (NMBNZ0533_0812).
(9) meso-2,6-Diaminoheptanedioate => L-Lysine. meso-2,6-Diaminoheptanedioate <=> L-Lysine + CO2 (R00451, EC 4.1.1.20). Catalysed by diaminopimelate decarboxylase: lysA (NMBNZ0533_0347).

[Histidine biosynthesis, PRPP => histidine (module M00026, complete in this genome)]
(1) 5-Phospho-alpha-D-ribose 1-diphosphate => 1-(5-Phospho-D-ribosyl)-ATP. 1-(5-Phospho-D-ribosyl)-ATP + Diphosphate <=> ATP + 5-Phospho-alpha-D-ribose 1-diphosphate (R01071, EC 2.4.2.17). Catalysed by ATP phosphoribosyltransferase: hisG (NMBNZ0533_1553); ATP phosphoribosyltransferase regulatory subunit: NMBNZ0533_0861.
(2) 1-(5-Phospho-D-ribosyl)-ATP => Phosphoribosyl-AMP. 1-(5-Phospho-D-ribosyl)-ATP + H2O <=> Phosphoribosyl-AMP + Diphosphate (R04035, EC 3.6.1.31). Catalysed by phosphoribosyl-ATP pyrophosphohydrolase: hisE (NMBNZ0533_0647).
(3) Phosphoribosyl-AMP => 5-(5-Phospho-D-ribosylaminoformimino)-1-(5-phosphoribosyl)-imidazole-4-carboxamide. Phosphoribosyl-AMP + H2O <=> 5-(5-Phospho-D-ribosylaminoformimino)-1-(5-phosphoribosyl)-imidazole-4-carboxamide (R04037, EC 3.5.4.19). Catalysed by phosphoribosyl-AMP cyclohydrolase: hisI (NMBNZ0533_0670).
(4) 5-(5-Phospho-D-ribosylaminoformimino)-1-(5-phosphoribosyl)-imidazole-4-carboxamide <=> N-(5'-Phospho-D-1'-ribulosylformimino)-5-amino-1-(5''-phospho-D-ribosyl)-4-imidazolecarboxamide (R04640, EC 5.3.1.16). Catalysed by phosphoribosylformimino-5-aminoimidazole carboxamide ribotide isomerase: hisA (NMBNZ0533_0672).
(5) N-(5'-Phospho-D-1'-ribulosylformimino)-5-amino-1-(5''-phospho-D-ribosyl)-4-imidazolecarboxamide => D-erythro-1-(Imidazol-4-yl)glycerol 3-phosphate. N-(5'-Phospho-D-1'-ribulosylformimino)-5-amino-1-(5''-phospho-D-ribosyl)-4-imidazolecarboxamide + L-Glutamine <=> D-erythro-1-(Imidazol-4-yl)glycerol 3-phosphate + 1-(5'-Phosphoribosyl)-5-amino-4-imidazolecarboxamide + L-Glutamate (R04558, EC 4.3.2.10). Catalysed by imidazole glycerol-phosphate synthase subunit HisF: hisF (NMBNZ0533_0671); imidazole glycerol-phosphate synthase subunit HisH: hisH (NMBNZ0533_0673).
(6) D-erythro-1-(Imidazol-4-yl)glycerol 3-phosphate => 3-(Imidazol-4-yl)-2-oxopropyl phosphate. D-erythro-1-(Imidazol-4-yl)glycerol 3-phosphate <=> 3-(Imidazol-4-yl)-2-oxopropyl phosphate + H2O (R03457, EC 4.2.1.19). Catalysed by imidazoleglycerol-phosphate dehydratase: hisB (NMBNZ0533_1557).
(7) 3-(Imidazol-4-yl)-2-oxopropyl phosphate => L-Histidinol phosphate. L-Histidinol phosphate + 2-Oxoglutarate <=> 3-(Imidazol-4-yl)-2-oxopropyl phosphate + L-Glutamate (R03243, EC 2.6.1.9). Catalysed by histidinol-phosphate aminotransferase: hisC (NMBNZ0533_1556).
(8) L-Histidinol phosphate => L-Histidinol. L-Histidinol phosphate + H2O <=> L-Histidinol + Orthophosphate (R03013, EC 3.1.3.15). Catalysed by histidinol-phosphatase: NMBNZ0533_1099.
(9) L-Histidinol => L-Histidinal. L-Histidinol + NAD+ <=> L-Histidinal + NADH + H+ (R03012, EC 1.1.1.23). Catalysed by histidinol dehydrogenase: hisD (NMBNZ0533_1555).
(10) L-Histidinal => L-Histidine. L-Histidinal + H2O + NAD+ <=> L-Histidine + NADH + H+ (R01163, EC 1.1.1.23). Catalysed by histidinol dehydrogenase: hisD.

[Shikimate pathway, phosphoenolpyruvate + erythrose-4P => chorismate (module M00022, complete in this genome)]
(1) Phosphoenolpyruvate + D-Erythrose 4-phosphate => 2-Dehydro-3-deoxy-D-arabino-heptonate 7-phosphate. Phosphoenolpyruvate + D-Erythrose 4-phosphate + H2O <=> 2-Dehydro-3-deoxy-D-arabino-heptonate 7-phosphate + Orthophosphate (R01826, EC 2.5.1.54). Catalysed by 3-deoxy-7-phosphoheptulonate synthase: aroG (NMBNZ0533_1937).
(2) 2-Dehydro-3-deoxy-D-arabino-heptonate 7-phosphate => 3-Dehydroquinate. 2-Dehydro-3-deoxy-D-arabino-heptonate 7-phosphate <=> 3-Dehydroquinate + Orthophosphate (R03083, EC 4.2.3.4). Catalysed by 3-dehydroquinate synthase: aroB (NMBNZ0533_0513).
(3) 3-Dehydroquinate => 3-Dehydroshikimate. 3-Dehydroquinate <=> 3-Dehydroshikimate + H2O (R03084, EC 4.2.1.10). Catalysed by 3-dehydroquinate dehydratase I: aroD (NMBNZ0533_1425).
(4) 3-Dehydroshikimate => Shikimate. Shikimate + NADP+ <=> 3-Dehydroshikimate + NADPH + H+ (R02413, EC 1.1.1.25). Catalysed by shikimate dehydrogenase: aroE (NMBNZ0533_1887).
(5) Shikimate => Shikimate 3-phosphate. ATP + Shikimate <=> ADP + Shikimate 3-phosphate (R02412, EC 2.7.1.71). Catalysed by shikimate kinase: aroK (NMBNZ0533_0514).
(6) Shikimate 3-phosphate => 5-O-(1-Carboxyvinyl)-3-phosphoshikimate. Phosphoenolpyruvate + Shikimate 3-phosphate <=> Orthophosphate + 5-O-(1-Carboxyvinyl)-3-phosphoshikimate (R03460, EC 2.5.1.19). Catalysed by 3-phosphoshikimate 1-carboxyvinyltransferase: aroA (NMBNZ0533_1410).
(7) 5-O-(1-Carboxyvinyl)-3-phosphoshikimate => Chorismate. 5-O-(1-Carboxyvinyl)-3-phosphoshikimate <=> Chorismate + Orthophosphate (R01714, EC 4.2.3.5). Catalysed by chorismate synthase: aroC (NMBNZ0533_1659).

[Tryptophan biosynthesis, chorismate => tryptophan (module M00023, complete in this genome)]
(1) Chorismate => Anthranilate. Chorismate + Ammonia <=> Anthranilate + Pyruvate + H2O (R00985, EC 4.1.3.27). Catalysed by anthranilate synthase component I: trpE (NMBNZ0533_1074); anthranilate synthase component II: pabA (NMBNZ0533_1016). Alternatively: Chorismate + L-Glutamine <=> Anthranilate + Pyruvate + L-Glutamate (R00986, EC 4.1.3.27). Catalysed by anthranilate synthase component I: trpE; anthranilate synthase component II: pabA.
(2) Anthranilate => N-(5-Phospho-D-ribosyl)anthranilate. N-(5-Phospho-D-ribosyl)anthranilate + Diphosphate <=> Anthranilate + 5-Phospho-alpha-D-ribose 1-diphosphate (R01073, EC 2.4.2.18). Catalysed by anthranilate phosphoribosyltransferase: trpD (NMBNZ0533_1017).
(3) N-(5-Phospho-D-ribosyl)anthranilate <=> 1-(2-Carboxyphenylamino)-1-deoxy-D-ribulose 5-phosphate (R03509, EC 5.3.1.24). Catalysed by phosphoribosylanthranilate isomerase: trpF (NMBNZ0533_0735).
(4) 1-(2-Carboxyphenylamino)-1-deoxy-D-ribulose 5-phosphate => Indoleglycerol phosphate. 1-(2-Carboxyphenylamino)-1-deoxy-D-ribulose 5-phosphate <=> Indoleglycerol phosphate + CO2 + H2O (R03508, EC 4.1.1.48). Catalysed by indole-3-glycerol phosphate synthase: trpC (NMBNZ0533_0277).
(5) Indoleglycerol phosphate => L-Tryptophan. L-Serine + Indoleglycerol phosphate <=> L-Tryptophan + D-Glyceraldehyde 3-phosphate + H2O (R02722, EC 4.2.1.20). Catalysed by tryptophan synthase alpha chain: trpA (NMBNZ0533_0724); tryptophan synthase beta chain: trpB (NMBNZ0533_0746).

[Glycolysis, core module involving three-carbon compounds (module M00002, complete in this genome)]
(1) Glycerone phosphate <=> D-Glyceraldehyde 3-phosphate. D-Glyceraldehyde 3-phosphate <=> Glycerone phosphate (R01015, EC 5.3.1.1). Catalysed by triosephosphate isomerase (TIM): tpiA (NMBNZ0533_0441).
(2) D-Glyceraldehyde 3-phosphate <=> 3-Phospho-D-glyceroyl phosphate. D-Glyceraldehyde 3-phosphate + Orthophosphate + NAD+ <=> 3-Phospho-D-glyceroyl phosphate + NADH + H+ (R01061, EC 1.2.1.12). Catalysed by glyceraldehyde 3-phosphate dehydrogenase (phosphorylating): NMBNZ0533_0209, gap (NMBNZ0533_2085).
(3) 3-Phospho-D-glyceroyl phosphate <=> 3-Phospho-D-glycerate. ATP + 3-Phospho-D-glycerate <=> ADP + 3-Phospho-D-glyceroyl phosphate (R01512, EC 2.7.2.3). Catalysed by phosphoglycerate kinase: pgk (NMBNZ0533_0010).
(4) 3-Phospho-D-glycerate <=> 2-Phospho-D-glycerate. 2-Phospho-D-glycerate <=> 3-Phospho-D-glycerate (R01518, EC 5.4.2.11). Catalysed by 2,3-bisphosphoglycerate-dependent phosphoglycerate mutase: gpm (NMBNZ0533_1579).
(5) 2-Phospho-D-glycerate <=> Phosphoenolpyruvate. 2-Phospho-D-glycerate <=> Phosphoenolpyruvate + H2O (R00658, EC 4.2.1.11). Catalysed by enolase 1/2/3: eno (NMBNZ0533_1275).
(6) Phosphoenolpyruvate => Pyruvate. ATP + Pyruvate <=> ADP + Phosphoenolpyruvate (R00200, EC 2.7.1.40). Catalysed by pyruvate kinase: pyk (NMBNZ0533_0095).

[Threonine biosynthesis, aspartate => homoserine => threonine (module M00018, complete in this genome)]
(1) L-Aspartate => 4-Phospho-L-aspartate. Reaction R00480 (lysC), as in step 1 of module M00016.
(2) 4-Phospho-L-aspartate => L-Aspartate 4-semialdehyde. Reaction R02291 (asd), as in step 2 of module M00016.
(3) L-Aspartate 4-semialdehyde => L-Homoserine. L-Homoserine + NAD+ <=> L-Aspartate 4-semialdehyde + NADH + H+ (R01773, EC 1.1.1.3). Catalysed by homoserine dehydrogenase: hom (NMBNZ0533_1194). Alternatively: L-Homoserine + NADP+ <=> L-Aspartate 4-semialdehyde + NADPH + H+ (R01775, EC 1.1.1.3). Catalysed by homoserine dehydrogenase: hom.
(4) L-Homoserine => O-Phospho-L-homoserine. ATP + L-Homoserine <=> ADP + O-Phospho-L-homoserine (R01771, EC 2.7.1.39). Catalysed by homoserine kinase type II: thrB (NMBNZ0533_1961).
(5) O-Phospho-L-homoserine => L-Threonine. O-Phospho-L-homoserine + H2O <=> L-Threonine + Orthophosphate (R01466, EC 4.2.3.1). Catalysed by threonine synthase: thrC (NMBNZ0533_1230).

[Ornithine biosynthesis, glutamate => ornithine (module M00028, complete in this genome)]
(1) L-Glutamate => N-Acetyl-L-glutamate. Acetyl-CoA + L-Glutamate <=> CoA + N-Acetyl-L-glutamate (R00259, EC 2.3.1.1). Catalysed by glutamate N-acetyltransferase / amino-acid N-acetyltransferase: argJ (NMBNZ0533_0318); amino-acid N-acetyltransferase: argA (NMBNZ0533_0451).
(2) N-Acetyl-L-glutamate => N-Acetyl-L-glutamate 5-phosphate. ATP + N-Acetyl-L-glutamate <=> ADP + N-Acetyl-L-glutamate 5-phosphate (R02649, EC 2.7.2.8). Catalysed by acetylglutamate kinase: argB (NMBNZ0533_1097).
(3) N-Acetyl-L-glutamate 5-phosphate => N-Acetyl-L-glutamate 5-semialdehyde. N-Acetyl-L-glutamate 5-semialdehyde + Orthophosphate + NADP+ <=> N-Acetyl-L-glutamate 5-phosphate + NADPH + H+ (R03443, EC 1.2.1.38). Catalysed by N-acetyl-gamma-glutamyl-phosphate reductase: argC (NMBNZ0533_0538).
(4) N-Acetyl-L-glutamate 5-semialdehyde => N-Acetylornithine. N-Acetylornithine + 2-Oxoglutarate <=> N-Acetyl-L-glutamate 5-semialdehyde + L-Glutamate (R02283, EC 2.6.1.11). Catalysed by acetylornithine/N-succinyldiaminopimelate aminotransferase: argD.
(5) N-Acetylornithine => L-Ornithine. N-Acetylornithine + L-Glutamate <=> L-Ornithine + N-Acetyl-L-glutamate (R02282, EC 2.3.1.35). Catalysed by glutamate N-acetyltransferase / amino-acid N-acetyltransferase: argJ.

[Pentose phosphate pathway, non-oxidative phase, fructose-6P => ribose-5P (module M00007, complete in this genome)]
(1) D-Fructose 6-phosphate + D-Glyceraldehyde 3-phosphate <=> D-Erythrose 4-phosphate + D-Xylulose 5-phosphate (R01067, EC 2.2.1.1). Catalysed by transketolase: tkt (NMBNZ0533_1437).
(2) D-Erythrose 4-phosphate + D-Fructose 6-phosphate <=> Sedoheptulose 7-phosphate + D-Glyceraldehyde 3-phosphate. Sedoheptulose 7-phosphate + D-Glyceraldehyde 3-phosphate <=> D-Erythrose 4-phosphate + D-Fructose 6-phosphate (R08575, EC 2.2.1.2). Catalysed by transaldolase: tal (NMBNZ0533_1895).
(3) Sedoheptulose 7-phosphate + D-Glyceraldehyde 3-phosphate <=> D-Ribose 5-phosphate + D-Xylulose 5-phosphate (R01641, EC 2.2.1.1). Catalysed by transketolase: tkt.
(4) D-Xylulose 5-phosphate <=> D-Ribulose 5-phosphate. D-Ribulose 5-phosphate <=> D-Xylulose 5-phosphate (R01529, EC 5.1.3.1). Catalysed by ribulose-phosphate 3-epimerase: rpe (NMBNZ0533_1210).
(5) D-Ribulose 5-phosphate <=> D-Ribose 5-phosphate. D-Ribose 5-phosphate <=> D-Ribulose 5-phosphate (R01056, EC 5.3.1.6). Catalysed by ribose 5-phosphate isomerase A: rpiA (NMBNZ0533_1486).

[Phenylalanine biosynthesis, chorismate => phenylpyruvate => phenylalanine (module M00024, complete in this genome)]
(1) Chorismate <=> Prephenate (R01715, EC 5.4.99.5). Catalysed by chorismate mutase / prephenate dehydratase: pheA (NMBNZ0533_1804).
(2) Prephenate => Phenylpyruvate. Prephenate <=> Phenylpyruvate + H2O + CO2 (R01373, EC 4.2.1.51). Catalysed by chorismate mutase / prephenate dehydratase: pheA.
(3) Phenylpyruvate => L-Phenylalanine. L-Phenylalanine + 2-Oxoglutarate <=> Phenylpyruvate + L-Glutamate (R00694, EC 2.6.1.1, 2.6.1.57, 2.6.1.9). Catalysed by aspartate aminotransferase: aspC (NMBNZ0533_0578); histidinol-phosphate aminotransferase: hisC; aromatic-amino-acid transaminase: tyrB (NMBNZ0533_1657).

[Tyrosine biosynthesis, chorismate => HPP => tyrosine (module M00025, complete in this genome)]
(1) Chorismate => Prephenate. Reaction R01715 (pheA), as in step 1 of module M00024.
(2) Prephenate => 3-(4-Hydroxyphenyl)pyruvate. Prephenate + NAD+ <=> 3-(4-Hydroxyphenyl)pyruvate + CO2 + NADH + H+ (R01728, EC 1.3.1.12). Catalysed by prephenate dehydrogenase: NMBNZ0533_1809.
(3) 3-(4-Hydroxyphenyl)pyruvate => L-Tyrosine. L-Tyrosine + 2-Oxoglutarate <=> 3-(4-Hydroxyphenyl)pyruvate + L-Glutamate (R00734, EC 2.6.1.1, 2.6.1.57, 2.6.1.9). Catalysed by aspartate aminotransferase: aspC; histidinol-phosphate aminotransferase: hisC; aromatic-amino-acid transaminase: tyrB.

[Citrate cycle, first carbon oxidation, oxaloacetate => 2-oxoglutarate (module M00010, complete in this genome)]
(1) Oxaloacetate + Acetyl-CoA => Citrate. Citrate + CoA <=> Acetyl-CoA + H2O + Oxaloacetate (R00351, EC 2.3.3.1, 2.3.3.5). Catalysed by citrate synthase: gltA (NMBNZ0533_1003); 2-methylcitrate synthase: prpC (NMBNZ0533_1819).
(2) Citrate => Isocitrate. Citrate <=> cis-Aconitate + H2O (R01325, EC 4.2.1.3). Catalysed by aconitate hydratase 2 / 2-methylisocitrate dehydratase: acnB (NMBNZ0533_1545). Then: Isocitrate <=> cis-Aconitate + H2O (R01900, EC 4.2.1.3). Catalysed by aconitate hydratase 2 / 2-methylisocitrate dehydratase: acnB. Alternatively: Citrate <=> Isocitrate (R01324, EC 4.2.1.3). Catalysed by aconitate hydratase 2 / 2-methylisocitrate dehydratase: acnB.
(3) Isocitrate => 2-Oxoglutarate. Isocitrate + NADP+ <=> Oxalosuccinate + NADPH + H+ (R01899, EC 1.1.1.42). Catalysed by isocitrate dehydrogenase: NMBNZ0533_0971. Then: Oxalosuccinate <=> 2-Oxoglutarate + CO2 (R00268, EC 1.1.1.42). Catalysed by isocitrate dehydrogenase: NMBNZ0533_0971. Alternatively: Isocitrate + NADP+ <=> 2-Oxoglutarate + CO2 + NADPH + H+ (R00267, EC 1.1.1.42). Catalysed by isocitrate dehydrogenase: NMBNZ0533_0971.

[Proline biosynthesis, glutamate => proline (module M00015, complete in this genome)]
(1) L-Glutamate => L-Glutamyl 5-phosphate. ATP + L-Glutamate <=> ADP + L-Glutamyl 5-phosphate (R00239, EC 2.7.2.11). Catalysed by glutamate 5-kinase: proB (NMBNZ0533_1092).
(2) L-Glutamyl 5-phosphate => L-Glutamate 5-semialdehyde. L-Glutamate 5-semialdehyde + Orthophosphate + NADP+ <=> L-Glutamyl 5-phosphate + NADPH + H+ (R03313, EC 1.2.1.41). Catalysed by glutamate-5-semialdehyde dehydrogenase: proA (NMBNZ0533_1091).
(3) L-Glutamate 5-semialdehyde => (S)-1-Pyrroline-5-carboxylate. L-Glutamate 5-semialdehyde <=> (S)-1-Pyrroline-5-carboxylate + H2O (R03314). Non-enzymatic.
(4) (S)-1-Pyrroline-5-carboxylate => L-Proline. L-Proline + NADP+ <=> (S)-1-Pyrroline-5-carboxylate + NADPH + H+ (R01251, EC 1.5.1.2). Catalysed by pyrroline-5-carboxylate reductase: proC (NMBNZ0533_0056).

[Arginine biosynthesis, ornithine => arginine (module M00844, complete in this genome)]
(1) Carbamoyl phosphate + L-Ornithine => L-Citrulline. Carbamoyl phosphate + L-Ornithine <=> Orthophosphate + L-Citrulline (R01398, EC 2.1.3.3). Catalysed by ornithine carbamoyltransferase: argF (NMBNZ0533_1546).
(2) L-Citrulline + L-Aspartate => N-(L-Arginino)succinate. ATP + L-Citrulline + L-Aspartate <=> AMP + Diphosphate + N-(L-Arginino)succinate (R01954, EC 6.3.4.5). Catalysed by argininosuccinate synthase: argG (NMBNZ0533_2059).
(3) N-(L-Arginino)succinate => L-Arginine + Fumarate. N-(L-Arginino)succinate <=> Fumarate + L-Arginine (R01086, EC 4.3.2.1). Catalysed by argininosuccinate lyase: argH (NMBNZ0533_0679).

[Cysteine biosynthesis, serine => cysteine (module M00021, complete in this genome)]
(1) L-Serine => O-Acetyl-L-serine. L-Serine + Acetyl-CoA <=> O-Acetyl-L-serine + CoA (R00586, EC 2.3.1.30). Catalysed by serine O-acetyltransferase: cysE (NMBNZ0533_0599).
(2) O-Acetyl-L-serine + Hydrogen sulfide => L-Cysteine. O-Acetyl-L-serine + Hydrogen sulfide <=> L-Cysteine + Acetate (R00897, EC 2.5.1.47). Catalysed by cysteine synthase: cysK (NMBNZ0533_0814).

[Methionine biosynthesis, aspartate => homoserine => methionine (module M00017, partly present)]
(1) L-Aspartate => 4-Phospho-L-aspartate. Reaction R00480 (lysC), as in step 1 of module M00016.
(2) 4-Phospho-L-aspartate => L-Aspartate 4-semialdehyde. Reaction R02291 (asd), as in step 2 of module M00016.
(3) L-Aspartate 4-semialdehyde => L-Homoserine. Reaction R01773 (hom), as in step 3 of module M00018. Alternatively: Reaction R01775 (hom), as in step 3 of module M00018.
(4) L-Homoserine => O-Succinyl-L-homoserine. Succinyl-CoA + L-Homoserine <=> CoA + O-Succinyl-L-homoserine (R01777, EC 2.3.1.46). Catalysed by homoserine O-acetyltransferase/O-succinyltransferase: metX (NMBNZ0533_0991).
(5) O-Succinyl-L-homoserine => L-Cystathionine. O-Succinyl-L-homoserine + L-Cysteine <=> L-Cystathionine + Succinate (R03260, EC 2.5.1.48). Catalysed by cystathionine gamma-synthase: metC (NMBNZ0533_0851).
(6) From the product of step 3: L-Homoserine => O-Phospho-L-homoserine. Reaction R01771 (thrB), as in step 4 of module M00018.
(7) O-Phospho-L-homoserine => L-Cystathionine. Reaction R13363. No gene is listed for this step.
(8) L-Cystathionine => L-Homocysteine. Reaction R01286. No gene is listed for this step.
(9) L-Homocysteine => L-Methionine. 5-Methyltetrahydropteroyltri-L-glutamate + L-Homocysteine <=> Tetrahydropteroyltri-L-glutamate + L-Methionine (R04405, EC 2.1.1.14). Catalysed by 5-methyltetrahydropteroyltriglutamate--homocysteine methyltransferase: metE (NMBNZ0533_0995).

[Isoleucine biosynthesis, pyruvate => 2-oxobutanoate (module M00535, partly present)]
(1) Pyruvate => (R)-2-Methylmalate. Reaction R07399. No gene is listed for this step.
(2) (R)-2-Methylmalate => 2-Methylmaleate. (R)-2-Methylmalate <=> 2-Methylmaleate + H2O (R03896, EC 4.2.1.35). Catalysed by 3-isopropylmalate/(R)-2-methylmalate dehydratase large subunit: leuC (NMBNZ0533_1239); 3-isopropylmalate/(R)-2-methylmalate dehydratase small subunit: leuD (NMBNZ0533_1241).
(3) 2-Methylmaleate => D-erythro-3-Methylmalate. 2-Methylmaleate + H2O <=> D-erythro-3-Methylmalate (R03898, EC 4.2.1.35). Catalysed by 3-isopropylmalate/(R)-2-methylmalate dehydratase large subunit: leuC; 3-isopropylmalate/(R)-2-methylmalate dehydratase small subunit: leuD.
(4) D-erythro-3-Methylmalate => 2-Oxobutanoate. 2-Oxobutanoate + CO2 + NADH + H+ <=> D-erythro-3-Methylmalate + NAD+ (R00994, EC 1.1.1.85). Catalysed by 3-isopropylmalate dehydrogenase: leuB (NMBNZ0533_1244).

[Cysteine biosynthesis, methionine => cysteine (module M00609, partly present)]
(1) L-Methionine => S-Adenosyl-L-methionine. Orthophosphate + Diphosphate + S-Adenosyl-L-methionine <=> ATP + L-Methionine + H2O (R00177, EC 2.5.1.6). Catalysed by S-adenosylmethionine synthetase: metK (NMBNZ0533_0527).
(2) S-Adenosyl-L-methionine => S-Adenosyl-L-homocysteine. Reaction R10404. No gene is listed for this step.
(3) S-Adenosyl-L-homocysteine => S-Ribosyl-L-homocysteine. S-Adenosyl-L-homocysteine + H2O <=> S-Ribosyl-L-homocysteine + Adenine (R00194, EC 3.2.2.9). Catalysed by adenosylhomocysteine nucleosidase: mtnN (NMBNZ0533_0818).
(4) S-Ribosyl-L-homocysteine => L-Homocysteine. S-Ribosyl-L-homocysteine <=> (S)-4,5-Dihydroxypentane-2,3-dione + L-Homocysteine (R01291, EC 4.4.1.21). Catalysed by S-ribosylhomocysteine lyase: luxS (NMBNZ0533_0342).
(5) L-Homocysteine => L-Cystathionine. Reaction R10305. No gene is listed for this step.
(6) L-Cystathionine => L-Cysteine. Reaction R01001. No gene is listed for this step.

[Serine biosynthesis, glycerate-3P => serine (module M00020, partly present)]
(1) 3-Phospho-D-glycerate <=> 3-Phosphonooxypyruvate. Reaction R01513. No gene is listed for this step.
(2) 3-Phosphonooxypyruvate <=> O-Phospho-L-serine. O-Phospho-L-serine + 2-Oxoglutarate <=> 3-Phosphonooxypyruvate + L-Glutamate (R04173, EC 2.6.1.52). Catalysed by phosphoserine aminotransferase: serC (NMBNZ0533_1613).
(3) O-Phospho-L-serine => L-Serine. O-Phospho-L-serine + H2O <=> L-Serine + Orthophosphate (R00582, EC 3.1.3.3). Catalysed by phosphoserine phosphatase: serB (NMBNZ0533_1029).

[Further reactions]
  L-Threonine => 2-Oxobutanoate. L-Threonine <=> 2-Oxobutanoate + Ammonia (R00996, EC 4.3.1.19). Catalysed by threonine dehydratase: ilvA (NMBNZ0533_0927).
  D-Fructose 1,6-bisphosphate <=> D-Glyceraldehyde 3-phosphate. D-Fructose 1,6-bisphosphate <=> Glycerone phosphate + D-Glyceraldehyde 3-phosphate (R01068, EC 4.1.2.13). Catalysed by fructose-bisphosphate aldolase, class II: fba (NMBNZ0533_0458).
  Prephenate => L-Arogenate. Oxaloacetate + L-Arogenate <=> L-Aspartate + Prephenate (R01731, EC 2.6.1.57). Catalysed by aromatic-amino-acid transaminase: tyrB.
  L-Arogenate => L-Phenylalanine. L-Arogenate <=> L-Phenylalanine + H2O + CO2 (R00691, EC 4.2.1.51). Catalysed by chorismate mutase / prephenate dehydratase: pheA.
  D-Ribose 5-phosphate => 5-Phospho-alpha-D-ribose 1-diphosphate. ATP + D-Ribose 5-phosphate <=> AMP + 5-Phospho-alpha-D-ribose 1-diphosphate (R01049, EC 2.7.6.1). Catalysed by ribose-phosphate pyrophosphokinase: prs (NMBNZ0533_0922).
  3-Methyl-2-oxobutanoic acid => alpha-Isopropylmalate. alpha-Isopropylmalate + CoA <=> Acetyl-CoA + 3-Methyl-2-oxobutanoic acid + H2O (R01213, EC 2.3.3.13). Catalysed by 2-isopropylmalate synthase: leuA (NMBNZ0533_1093).
  alpha-Isopropylmalate => (2R,3S)-3-Isopropylmalate. (2R,3S)-3-Isopropylmalate <=> alpha-Isopropylmalate (R10170, EC 4.2.1.33). Catalysed by 3-isopropylmalate/(R)-2-methylmalate dehydratase large subunit: leuC; 3-isopropylmalate/(R)-2-methylmalate dehydratase small subunit: leuD.
  (2R,3S)-3-Isopropylmalate => 4-Methyl-2-oxopentanoate. (2R,3S)-3-Isopropylmalate + NAD+ <=> 4-Methyl-2-oxopentanoate + CO2 + NADH + H+ (R10052, EC 1.1.1.85). Catalysed by 3-isopropylmalate dehydrogenase: leuB.
  L-Aspartate <=> Oxaloacetate. L-Aspartate + 2-Oxoglutarate <=> Oxaloacetate + L-Glutamate (R00355, EC 2.6.1.1). Catalysed by aspartate aminotransferase: aspC.
  L-Glutamate => L-Glutamine. ATP + L-Glutamate + Ammonia <=> ADP + Orthophosphate + L-Glutamine (R00253, EC 6.3.1.2). Catalysed by glutamine synthetase: glnA (NMBNZ0533_1886).
  Glycine <=> L-Serine. 5,10-Methylenetetrahydrofolate + Glycine + H2O <=> Tetrahydrofolate + L-Serine (R00945, EC 2.1.2.1). Catalysed by glycine hydroxymethyltransferase: glyA (NMBNZ0533_1080).
  L-Serine => Pyruvate. L-Serine <=> Pyruvate + Ammonia (R00220, EC 4.3.1.17, 4.3.1.19). Catalysed by L-serine dehydratase: sdaA (NMBNZ0533_0217); threonine dehydratase: ilvA.
  2-Oxoglutarate <=> L-Glutamate. L-Alanine + 2-Oxoglutarate <=> Pyruvate + L-Glutamate (R00258, EC 2.6.1.2). Catalysed by alanine-synthesizing transaminase: NMBNZ0533_1451.
  (S)-1-Pyrroline-5-carboxylate => L-Proline. L-Proline + NAD+ <=> (S)-1-Pyrroline-5-carboxylate + NADH + H+ (R01248, EC 1.5.1.2). Catalysed by pyrroline-5-carboxylate reductase: proC.
  O-Phospho-L-serine => L-Cysteine. O-Phospho-L-serine + Hydrogen sulfide <=> L-Cysteine + Orthophosphate (R07274, EC 2.5.1.47). Catalysed by cysteine synthase: cysK.
  L-Histidinol => L-Histidine. L-Histidinol + 2 NAD+ + H2O <=> L-Histidine + 2 NADH + 2 H+ (R01158, EC 1.1.1.23). Catalysed by histidinol dehydrogenase: hisD.
  L-Leucine <=> 4-Methyl-2-oxopentanoate. L-Leucine + 2-Oxoglutarate <=> 4-Methyl-2-oxopentanoate + L-Glutamate (R01090, EC 2.6.1.42). Catalysed by branched-chain amino acid aminotransferase: ilvE.

[Modules complete in this genome]
  Valine/isoleucine biosynthesis, pyruvate => valine / 2-oxobutanoate => isoleucine (M00019)
  Cysteine biosynthesis, serine => cysteine (M00021)
  Shikimate pathway, phosphoenolpyruvate + erythrose-4P => chorismate (M00022)
  Tryptophan biosynthesis, chorismate => tryptophan (M00023)
  Phenylalanine biosynthesis, chorismate => phenylpyruvate => phenylalanine (M00024)
  Tyrosine biosynthesis, chorismate => HPP => tyrosine (M00025)
  Histidine biosynthesis, PRPP => histidine (M00026)
  Ornithine biosynthesis, glutamate => ornithine (M00028)
  Citrate cycle, first carbon oxidation, oxaloacetate => 2-oxoglutarate (M00010)
  Glycolysis, core module involving three-carbon compounds (M00002)
  PRPP biosynthesis, ribose-5P => PRPP (M00005)
  Pentose phosphate pathway, non-oxidative phase, fructose-6P => ribose-5P (M00007)
  Proline biosynthesis, glutamate => proline (M00015)
  Lysine biosynthesis, succinyl-DAP pathway, aspartate => lysine (M00016)
  Threonine biosynthesis, aspartate => homoserine => threonine (M00018)
  Isoleucine biosynthesis, threonine => 2-oxobutanoate => isoleucine (M00570)
  Leucine biosynthesis, 2-oxoisovalerate => 2-oxoisocaproate (M00432)
  Arginine biosynthesis, ornithine => arginine (M00844)
